Path2Models BMID000000140880: Terpenoid backbone biosynthesis
Organism: Pelobacter propionicus (strain DSM 2379)
18 reactions and 26 genes.
The model assigns no subsystems; reactions are grouped by the KEGG pathway of their KEGG reaction, so a group may be only a fragment of its pathway. Arrows are two-way because the pipeline did not curate directions.

1. 1-Deoxy-D-xylulose-5-phosphate pyruvate-lyase (carboxylating) (MNXR1819_i), EC 2.2.1.7
   H(+) + pyruvate + D-glyceraldehyde 3-phosphate <-> CO(2) + 1-deoxy-D-xylulose 5-phosphate(2-)  (intracellular)
   Genes: Ppro_1191 or Ppro_2403 or MetaCyc_GHL0_1207_MONOMER or MetaCyc_GHL0_2443_MONOMER

2. 1-Deoxy-D-xylulose-5-phosphate isomeroreductase (MNXR1818_i), EC 1.1.1.267
   H(+) + NADPH + 1-deoxy-D-xylulose 5-phosphate(2-) <-> 2-C-methyl-D-erythritol 4-phosphate(2-) + NADP(+)  (intracellular)
   Genes: Ppro_2050 or MetaCyc_GHL0_2084_MONOMER

3. CTP: 2-C-Methyl-D-erythritol 4-phosphate cytidylyltransferase (MNXR3483_i), EC 2.7.7.60
   H(+) + diphosphate(3-) + 4-CDP-2-C-methyl-D-erythritol(2-) <-> H(+) + 2-C-methyl-D-erythritol 4-phosphate(2-) + CTP(3-)  (intracellular)
   Genes: Ppro_2969 or MetaCyc_GHL0_3020_MONOMER

4. dimethyallyl diphosphate:NADP+ oxidoreductase (MNXR57608_i), EC 1.17.1.2
   Dimethylallyl diphosphate + H2O + NADP(+) <-> H(+) + NADPH + 1-hydroxy-2-methyl-2-(E)-butenyl 4-diphosphate  (intracellular)
   Genes: Ppro_1349 or MetaCyc_GHL0_1373_MONOMER

5. (E)-4-hydroxy-3-methylbut-2-en-1-yl-diphosphate:oxidized ferredoxin oxidoreductase (hydrating) (MNXR57061_i), EC 1.17.7.1
   H(+) + 2-C-methyl-D-erythritol 2,4-cyclic diphosphate(2-) + 2 reduced ferredoxin <-> 2 oxidized ferredoxin + H2O + 1-hydroxy-2-methyl-2-(E)-butenyl 4-diphosphate  (intracellular)
   Genes: Ppro_1751 or MetaCyc_GHL0_1783_MONOMER

6. R08210 (MNXR55241_i), EC 1.17.1.2
   Dimethylallyl diphosphate + H2O + NAD(+) <-> H(+) + NADH(2-) + 1-hydroxy-2-methyl-2-(E)-butenyl 4-diphosphate  (intracellular)
   Genes: Ppro_1349

7. isopentenyl-diphosphate:NAD(P)+ oxidoreductase (MNXR57060_i), EC 1.17.1.2
   H2O + NADP(+) + Isopentenyl diphosphate <-> H(+) + NADPH + 1-hydroxy-2-methyl-2-(E)-butenyl 4-diphosphate  (intracellular)
   Genes: Ppro_1349 or MetaCyc_GHL0_1373_MONOMER

8. isopentenyl-diphosphate:NAD+ oxidoreductase (MNXR55660_i), EC 1.17.1.2
   H2O + NAD(+) + Isopentenyl diphosphate <-> H(+) + NADH(2-) + 1-hydroxy-2-methyl-2-(E)-butenyl 4-diphosphate  (intracellular)
   Genes: Ppro_1349

9. ATP:4-(Cytidine 5'-diphospho)-2-C-methyl-D-erythritol 2-phosphotransferase (MNXR1102_i), EC 2.7.1.148
   H(+) + 4-CDP-2-C-methyl-D-erythritol 2-phosphate + ADP <-> 4-CDP-2-C-methyl-D-erythritol(2-) + ATP  (intracellular)
   Genes: Ppro_0738 or MetaCyc_GHL0_748_MONOMER

10. 2-Phospho-4-(cytidine 5'-diphospho)-2-C-methyl-D-erythritol CMP-lyase (cyclizing) (MNXR3474_i), EC 4.6.1.12
   4-CDP-2-C-methyl-D-erythritol 2-phosphate <-> 2-C-methyl-D-erythritol 2,4-cyclic diphosphate(2-) + CMP  (intracellular)
   Genes: Ppro_0012 or MetaCyc_GHL0_12_MONOMER

11. CAAX protease (MNXR61243_i), EC 3.4.22.-, 3.4.24.84
   H2O + S-Farnesyl protein <-> a peptide + Protein C-terminal S-farnesyl-L-cysteine  (intracellular)
   Genes: Ppro_3199

12. Isopentenyl-diphosphate delta3-delta2-isomerase (MNXR55657_i), EC 5.3.3.2
   Dimethylallyl diphosphate <-> Isopentenyl diphosphate  (intracellular)
   Genes: MetaCyc_GHL0_3308_MONOMER

13. GPPSYN-RXN (MNXR55238_i), EC 2.5.1.1, 2.5.1.10, 2.5.1.29
   Dimethylallyl diphosphate + Isopentenyl diphosphate <-> Geranyl diphosphate + diphosphate(3-)  (intracellular)
   Genes: Ppro_2404 or MetaCyc_GHL0_290_MONOMER

14. Geranyl-diphosphate:isopentenyl-diphosphate geranyltrans-transferase (MNXR55607_i), EC 2.5.1.1, 2.5.1.10, 2.5.1.29
   Geranyl diphosphate + Isopentenyl diphosphate <-> diphosphate(3-) + Farnesyl diphosphate  (intracellular)
   Genes: Ppro_2404 or MetaCyc_GHL0_290_MONOMER

15. (2E,6E)-farnesyl-diphosphate:isopentenyl-diphosphate cistransferase (adding 8 isopentenyl units) (MNXR55990_i), EC 2.5.1.31
   Farnesyl diphosphate + 8 Isopentenyl diphosphate <-> 8 diphosphate(3-) + Undecaprenyl diphosphate  (intracellular)
   Genes: Ppro_2048 or MetaCyc_GHL0_2615_MONOMER or MetaCyc_GHL0_3173_MONOMER or MetaCyc_GHL0_2082_MONOMER

16. trans,trans-Farnesyl-diphosphate:isopentenyl-diphosphate farnesyltranstransferase (MNXR55435_i), EC 2.5.1.29
   Farnesyl diphosphate + Isopentenyl diphosphate <-> diphosphate(3-) + Geranylgeranyl diphosphate  (intracellular)
   Genes: Ppro_2404

17. (2E,6E)-farnesyl-diphosphate:isopentenyl-diphosphate farnesyltranstransferase (adding 5 isopentenyl units) (MNXR55805_i), EC 2.5.1.90
   Farnesyl diphosphate + 5 Isopentenyl diphosphate <-> 5 diphosphate(3-) + all-trans-Octaprenyl diphosphate  (intracellular)
   Genes: Ppro_2007

18. (2E,6E)-farnesyl-diphosphate:isopentenyl-diphosphate farnesyltranstransferase (adding 4 isopentenyl units) (MNXR57009_i), EC 2.5.1.30
   Farnesyl diphosphate + 4 Isopentenyl diphosphate <-> 4 diphosphate(3-) + all-trans-Heptaprenyl diphosphate  (intracellular)
   Genes: MetaCyc_GHL0_2041_MONOMER

Genes: Ppro_1191, Ppro_2403, MetaCyc_GHL0_1207_MONOMER, MetaCyc_GHL0_2443_MONOMER, Ppro_2050, MetaCyc_GHL0_2084_MONOMER, Ppro_2969, MetaCyc_GHL0_3020_MONOMER, Ppro_0738, MetaCyc_GHL0_748_MONOMER, Ppro_0012, MetaCyc_GHL0_12_MONOMER, Ppro_1751, MetaCyc_GHL0_1783_MONOMER, Ppro_1349, MetaCyc_GHL0_1373_MONOMER, Ppro_2404, MetaCyc_GHL0_290_MONOMER, Ppro_2048, MetaCyc_GHL0_2615_MONOMER, MetaCyc_GHL0_3173_MONOMER, MetaCyc_GHL0_2082_MONOMER, Ppro_2007, Ppro_3199, MetaCyc_GHL0_2041_MONOMER, MetaCyc_GHL0_3308_MONOMER